Generic genome-scale metabolic model of Homo sapiens (QuantitativeBiology/ai-hackathon-humangem): Estrogen metabolism
Organism: Homo sapiens
66 reactions and 65 genes.

1. cytochrome P450 (testosterone), EC 1.14.14.1
   2 H+ + O2 + testosterone => 19-hydroxytestosterone + H2O  (cytosol)
   Genes: CYP19A1
   Evidence: PMID 34095690

2. cytochrome P450 (19-hydroxytestosterone), EC 1.14.14.1
   19-hydroxytestosterone + 2 H+ + O2 => 19-oxo-testosterone + 2 H2O  (cytosol)
   Genes: CYP19A1
   Evidence: PMID 34095690

3. cytochrome P450 (19-oxo-testosterone), EC 1.14.14.1
   19-oxo-testosterone + NADPH + O2 => estradiol-17beta + formate + H2O + NADP+  (cytosol)
   Genes: CYP19A1
   Evidence: PMID 34095690

4. Estradiol-17beta:NADP+ 17-oxidoreductase, EC 1.1.1.62
   estrone + H+ + NADPH <=> estradiol-17beta + NADP+  (cytosol)
   Genes: HSD17B6 or HSD17B2 or HSD17B1 or HSD17B7 or HSD17B12 or HSD17B11 or HSD17B8
   Evidence: PMID 19027824

5. unspecific monooxygenase (estradiol-17beta), EC 1.14.14.1
   estradiol-17beta + H+ + NADPH + O2 => 2-hydroxyestradiol-17beta + H2O + NADP+  (cytosol)
   Genes: CYP3A43 or CYP2D6 or CYP3A5 or CYP2C18 or CYP2E1 or CYP2J2 or CYP19A1 or CYP1B1 or CYP2C9 or CYP2C8 or CYP1A1 or CYP1A2 or CYP4B1 or CYP3A4 or CYP3A7 or CYP2C19 or CYP2S1 or CYP4F11 or CYP4Z1 or CYP4F12 or CYP2B6 or CYP2F1 or CYP2A13 or CYP2A7 or CYP2A6
   Evidence: PMID 9380738

6. catechol O-methyltransferase (2-hydroxy-3-methoxy-17beta-estradiol), EC 2.1.1.6
   2-hydroxy-3-methoxy-17beta-estradiol + H+ + SAH <=> 2-hydroxyestradiol-17beta + SAM  (cytosol)
   Genes: COMT or LRRC51
   Evidence: PMID 9380738, 11559542, 9380738, 11559542, 11559542, 9380738, 9380738, 11559542

7. catechol O-methyltransferase (2-hydroxyestradiol-17beta), EC 2.1.1.6
   2-hydroxyestradiol-17beta + SAM <=> 2-methoxyestradiol-17beta + H+ + SAH  (cytosol)
   Genes: COMT or LRRC51
   Evidence: PMID 11559542

8. peroxidase (17beta-estradiol-2,3-semiquinone), EC 1.11.1.7, 1.11.1.8, 1.11.2.2
   17beta-estradiol-2,3-semiquinone + 2 H2O <=> 2-hydroxyestradiol-17beta + H+ + H2O2  (cytosol)
   Genes: MPO or TPO or PRDX6 or EPX or LPO

9. cytochrome P450 (estradiol-17beta), EC 1.14.14.55
   estradiol-17beta + H+ + NADPH + O2 => 4-hydroxy-17beta-estradiol + H2O + NADP+  (cytosol)
   Genes: CYP3A4
   Evidence: PMID 1449532, 9380738, 9380738, 1449532, 1449532, 9380738, 9380738, 1449532

10. catechol O-methyltransferase (4-hydroxy-17beta-estradiol), EC 2.1.1.6
   4-hydroxy-17beta-estradiol + SAM <=> 4-methoxy-17beta-estradiol + H+ + SAH  (cytosol)
   Genes: COMT or LRRC51
   Evidence: PMID 9380738, 11559542, 11559542, 11559542, 11559542, 9380738, 9380738, 9380738

11. peroxidase (17beta-estradiol-3,4-semiquinone), EC 1.11.1.7, 1.11.1.8, 1.11.2.2
   17beta-estradiol-3,4-semiquinone + 2 H2O <=> 4-hydroxy-17beta-estradiol + H2O2  (cytosol)
   Genes: MPO or TPO or PRDX6 or EPX or LPO

12. 19-hydroxyandrostenedione,NADPH-hemoprotein reductase:oxygen 19-oxidoreductase, EC 1.14.14.1
   4-androstene-3,17-dione + 2 H+ + O2 => 19-hydroxyandrostenedione + H2O  (cytosol)
   Genes: CYP19A1
   Evidence: PMID 34095690

13. cytochrome P450 (19-hydroxyandrostenedione), EC 1.14.14.1
   19-hydroxyandrostenedione + 2 H+ + O2 => 19-oxoandrostenedione + 2 H2O  (cytosol)
   Genes: CYP19A1
   Evidence: PMID 34095690

14. cytochrome P450 (19-oxoandrostenedione), EC 1.14.14.1
   19-oxoandrostenedione + NADPH + O2 => estrone + formate + H2O + NADP+  (cytosol)
   Genes: CYP19A1
   Evidence: PMID 34095690

15. 3'-Phosphoadenylylsulfate:estrone 3-sulfotransferase, EC 2.8.2.4
   estrone + PAPS => estrone 3-sulfate + H+ + PAP  (cytosol)
   Genes: SULT1E1 or SULT1A1 or SULT1A3

16. Estrone 3-sulfate sulfohydrolase, EC 3.1.6.1, 3.1.6.2
   estrone 3-sulfate + H2O => estrone + H+ + sulfate  (cytosol)
   Genes: STS
   Evidence: PMID 37951289

17. cytochrome P450 (estrone), EC 1.14.14.55
   estrone + H+ + NADPH + O2 => 4-hydroxyestrone + H2O + NADP+  (cytosol)
   Genes: CYP3A4
   Evidence: PMID 9380738, 1449532, 9380738, 9380738, 9380738, 1449532, 1449532, 1449532

18. catechol O-methyltransferase (4-hydroxyestrone), EC 2.1.1.6
   4-hydroxyestrone + SAM <=> 4-methoxyestrone + H+ + SAH  (cytosol)
   Genes: COMT or LRRC51
   Evidence: PMID 9380738, 11559542, 11559542, 11559542, 9380738, 11559542, 9380738, 9380738

19. peroxidase (4-hydroxyestrone), EC 1.11.1.7, 1.11.1.8, 1.11.2.2
   4-hydroxyestrone + H+ + H2O2 <=> estrone-3,4-semiquinone + 2 H2O  (cytosol)
   Genes: MPO or TPO or PRDX6 or EPX or LPO

20. estrone-3,4-semiquinone to estrone-3,4-quinone conversion
   estrone-3,4-semiquinone + O2 => estrone-3,4-quinone + H+ + O2-  (cytosol)
   Evidence: PMID 9380738, 9380738, 9380738

21. glutathione transferase (4-hydroxyestrone-2-S-glutathione), EC 2.5.1.18
   4-hydroxyestrone-2-S-glutathione <=> estrone-3,4-quinone + GSH  (cytosol)
   Genes: MGST1 or GSTO2 or GSTP1 or MGST2 or GSTZ1 or GSTT2B or GSTM1 or GSTM5 or GSTM3 or MGST3 or GSTO1 or HPGDS or GSTM4 or GSTA4 or GSTA3 or GSTA5 or GSTK1 or GSTM2 or GSTA1 or GSTA2
   Evidence: PMID 9380738, 12119004, 12119004, 12119004, 9380738, 12119004, 9380738, 9380738

22. glutathione transferase (2-hydroxyestrone-1-S-glutathione), EC 2.5.1.18
   2-hydroxyestrone-1-S-glutathione <=> estrone-2,3-quinone + GSH  (cytosol)
   Genes: MGST1 or GSTO2 or GSTP1 or MGST2 or GSTZ1 or GSTT2B or GSTM1 or GSTM5 or GSTM3 or MGST3 or GSTO1 or HPGDS or GSTM4 or GSTA4 or GSTA3 or GSTA5 or GSTK1 or GSTM2 or GSTA1 or GSTA2
   Evidence: PMID 9380738, 12119004, 12119004, 12119004, 12119004, 9380738, 9380738, 9380738

23. glutathione transferase (2-hydroxyestrone-4-S-glutathione), EC 2.5.1.18
   2-hydroxyestrone-4-S-glutathione <=> estrone-2,3-quinone + GSH  (cytosol)
   Genes: MGST1 or GSTO2 or GSTP1 or MGST2 or GSTZ1 or GSTT2B or GSTM1 or GSTM5 or GSTM3 or MGST3 or GSTO1 or HPGDS or GSTM4 or GSTA4 or GSTA3 or GSTA5 or GSTK1 or GSTM2 or GSTA1 or GSTA2
   Evidence: PMID 9380738

24. glutathione transferase (17beta-estradiol-3,4-quinone), EC 2.5.1.18
   17beta-estradiol-3,4-quinone + GSH <=> 4-hydroxy-17beta-estradiol-2-S-glutathione  (cytosol)
   Genes: MGST1 or GSTO2 or GSTP1 or MGST2 or GSTZ1 or GSTT2B or GSTM1 or GSTM5 or GSTM3 or MGST3 or GSTO1 or HPGDS or GSTM4 or GSTA4 or GSTA3 or GSTA5 or GSTK1 or GSTM2 or GSTA1 or GSTA2
   Evidence: PMID 12119004, 9380738, 9380738, 12119004, 9380738, 12119004, 9380738, 12119004

25. glutathione transferase (17beta-estradiol-2,3-quinone), EC 2.5.1.18
   17beta-estradiol-2,3-quinone + GSH <=> 2-hydroxy-17beta-estradiol-4-S-glutathione  (cytosol)
   Genes: MGST1 or GSTO2 or GSTP1 or MGST2 or GSTZ1 or GSTT2B or GSTM1 or GSTM5 or GSTM3 or MGST3 or GSTO1 or HPGDS or GSTM4 or GSTA4 or GSTA3 or GSTA5 or GSTK1 or GSTM2 or GSTA1 or GSTA2
   Evidence: PMID 9705753

26. glutathione transferase (17beta-estradiol-2,3-quinone), EC 2.5.1.18
   17beta-estradiol-2,3-quinone + GSH <=> 2-hydroxy-17beta-estradiol-1-S-glutathione  (cytosol)
   Genes: MGST1 or GSTO2 or GSTP1 or MGST2 or GSTZ1 or GSTT2B or GSTM1 or GSTM5 or GSTM3 or MGST3 or GSTO1 or HPGDS or GSTM4 or GSTA4 or GSTA3 or GSTA5 or GSTK1 or GSTM2 or GSTA1 or GSTA2
   Evidence: PMID 9380738

27. unspecific monooxygenase (estrone), EC 1.14.14.1
   estrone + H+ + NADPH + O2 => 16alpha-hydroxyestrone + H2O + NADP+  (cytosol)
   Genes: CYP3A43 or CYP2D6 or CYP3A5 or CYP2E1 or CYP2J2 or CYP19A1 or CYP1B1 or CYP2C9 or CYP2C8 or CYP1A1 or CYP1A2 or CYP4B1 or CYP2U1 or CYP3A4 or CYP3A7 or CYP2C19 or CYP2S1 or CYP4F11 or CYP4F8 or CYP2B6 or CYP2F1 or CYP2A13 or CYP2A7 or CYP2A6
   Evidence: PMID 12038704, 10337002

28. cytochrome P450 (estrone), EC 1.14.14.55
   estrone + H+ + NADPH + O2 => 2-hydroxyestrone + H2O + NADP+  (cytosol)
   Genes: CYP3A4
   Evidence: PMID 9380738, 1449532, 9380738, 1449532, 9380738, 1449532, 9380738, 1449532

29. S-adenosyl-L-methionine:2-Hydroxyestrone O-methyltransferase, EC 2.1.1.6
   2-hydroxyestrone + SAM <=> 2-methoxyestrone + H+ + SAH  (cytosol)
   Genes: COMT or LRRC51
   Evidence: PMID 11559542, 9380738, 11559542, 9380738, 9380738, 11559542, 11559542, 9380738

30. catechol O-methyltransferase (2-hydroxy-3-methoxyestrone), EC 2.1.1.6
   2-hydroxy-3-methoxyestrone + H+ + SAH <=> 2-hydroxyestrone + SAM  (cytosol)
   Genes: COMT or LRRC51
   Evidence: PMID 9380738, 9380738, 11559542, 11559542, 9380738, 9380738, 11559542, 11559542

31. peroxidase (2-hydroxyestrone), EC 1.11.1.7, 1.11.1.8, 1.11.2.2
   2-hydroxyestrone + H+ + H2O2 <=> estrone-2,3-semiquinone + 2 H2O  (cytosol)
   Genes: MPO or TPO or PRDX6 or EPX or LPO

32. estrone-2,3-semiquinone to estrone-2,3-quinone conversion
   estrone-2,3-semiquinone + O2 => estrone-2,3-quinone + H+ + O2-  (cytosol)
   Evidence: PMID 9380738, 9380738, 9380738

33. unspecific monooxygenase (estradiol-17beta), EC 1.14.14.1
   estradiol-17beta + H+ + NADPH + O2 => 2-hydroxyestradiol-17beta + H2O + NADP+  (endoplasmic reticulum)
   Genes: CYP3A43 or CYP2D6 or CYP3A5 or CYP2E1 or CYP19A1 or CYP1B1 or CYP2C9 or CYP2C8 or CYP1A1 or CYP1A2 or CYP4B1 or CYP2U1 or CYP3A4 or CYP3A7 or CYP2C19 or CYP2S1 or CYP4F11 or CYP4Z1 or CYP4F12 or CYP4F8 or CYP2B6 or CYP2F1 or CYP2A13 or CYP2A7 or CYP2A6
   Evidence: PMID 9380738

34. cytochrome P450 (estradiol-17beta), EC 1.14.14.55
   estradiol-17beta + H+ + NADPH + O2 => 4-hydroxy-17beta-estradiol + H2O + NADP+  (endoplasmic reticulum)
   Genes: CYP3A4
   Evidence: PMID 1449532, 9380738, 9380738, 1449532, 1449532, 9380738, 9380738, 1449532

35. cytochrome P450 (estrone), EC 1.14.14.55
   estrone + H+ + NADPH + O2 => 4-hydroxyestrone + H2O + NADP+  (lysosome)
   Genes: CYP3A4
   Evidence: PMID 9380738, 1449532, 9380738, 9380738, 9380738, 1449532, 1449532, 1449532

36. peroxidase (4-hydroxyestrone), EC 1.11.1.7, 1.11.1.8, 1.11.2.2
   4-hydroxyestrone + H+ + H2O2 <=> estrone-3,4-semiquinone + 2 H2O  (lysosome)
   Genes: MPO or PRDX6 or EPX or LPO

37. cytochrome P450 (estrone), EC 1.14.14.55
   estrone + H+ + NADPH + O2 => 4-hydroxyestrone + H2O + NADP+  (endoplasmic reticulum)
   Genes: CYP3A4
   Evidence: PMID 9380738, 1449532, 9380738, 9380738, 9380738, 1449532, 1449532, 1449532

38. peroxidase (4-hydroxyestrone), EC 1.11.1.7, 1.11.1.8, 1.11.2.2
   4-hydroxyestrone + H+ + H2O2 <=> estrone-3,4-semiquinone + 2 H2O  (endoplasmic reticulum)
   Genes: MPO or TPO or PRDX6 or EPX or LPO

39. unspecific monooxygenase (estrone), EC 1.14.14.1
   estrone + H+ + NADPH + O2 => 16alpha-hydroxyestrone + H2O + NADP+  (endoplasmic reticulum)
   Genes: CYP3A43 or CYP2D6 or CYP3A5 or CYP2C18 or CYP2E1 or CYP2J2 or CYP19A1 or CYP1B1 or CYP2C9 or CYP2C8 or CYP1A1 or CYP1A2 or CYP4B1 or CYP3A4 or CYP3A7 or CYP2C19 or CYP2S1 or CYP4F11 or CYP4Z1 or CYP2B6 or CYP2F1 or CYP2A13 or CYP2A7 or CYP2A6
   Evidence: PMID 12038704, 10337002

40. cytochrome P450 (estrone), EC 1.14.14.55
   estrone + H+ + NADPH + O2 => 2-hydroxyestrone + H2O + NADP+  (lysosome)
   Genes: CYP3A4
   Evidence: PMID 9380738, 1449532, 9380738, 1449532, 9380738, 1449532, 9380738, 1449532

41. peroxidase (2-hydroxyestrone), EC 1.11.1.7, 1.11.1.8, 1.11.2.2
   2-hydroxyestrone + H+ + H2O2 <=> estrone-2,3-semiquinone + 2 H2O  (lysosome)
   Genes: MPO or TPO or PRDX6 or EPX or LPO

42. cytochrome P450 (estrone), EC 1.14.14.55
   estrone + H+ + NADPH + O2 => 2-hydroxyestrone + H2O + NADP+  (endoplasmic reticulum)
   Genes: CYP3A4
   Evidence: PMID 9380738, 1449532, 9380738, 1449532, 9380738, 1449532, 9380738, 1449532

43. S-adenosyl-L-methionine:2-Hydroxyestrone O-methyltransferase, EC 2.1.1.6
   2-hydroxyestrone + SAM <=> 2-methoxyestrone + H+ + SAH  (endoplasmic reticulum)
   Genes: COMT or LRRC51
   Evidence: PMID 11559542, 9380738, 11559542, 9380738, 9380738, 11559542, 11559542, 9380738

44. peroxidase (2-hydroxyestrone), EC 1.11.1.7, 1.11.1.8, 1.11.2.2
   2-hydroxyestrone + H+ + H2O2 <=> estrone-2,3-semiquinone + 2 H2O  (endoplasmic reticulum)
   Genes: MPO or TPO or PRDX6 or EPX or LPO

45. glutathione transferase (2-hydroxyestrone-1-S-glutathione), EC 2.5.1.18
   2-hydroxyestrone-1-S-glutathione <=> estrone-2,3-quinone + GSH  (mitochondria)
   Genes: MGST1 or GSTO2 or GSTP1 or MGST2 or GSTZ1 or GSTT2B or GSTM1 or GSTM5 or GSTM3 or MGST3 or GSTO1 or HPGDS or GSTM4 or GSTA4 or GSTA3 or GSTA5 or GSTK1 or GSTM2 or GSTA1 or GSTA2
   Evidence: PMID 9380738, 12119004, 12119004, 12119004, 12119004, 9380738, 9380738, 9380738

46. glutathione transferase (2-hydroxyestrone-4-S-glutathione), EC 2.5.1.18
   2-hydroxyestrone-4-S-glutathione <=> estrone-2,3-quinone + GSH  (mitochondria)
   Genes: MGST1 or GSTO2 or GSTP1 or MGST2 or GSTZ1 or GSTT2B or GSTM1 or GSTM5 or GSTM3 or MGST3 or GSTO1 or HPGDS or GSTM4 or GSTA4 or GSTA3 or GSTA5 or GSTK1 or GSTM2 or GSTA1 or GSTA2
   Evidence: PMID 9380738

47. glutathione transferase (4-hydroxyestrone-2-S-glutathione), EC 2.5.1.18
   4-hydroxyestrone-2-S-glutathione <=> estrone-3,4-quinone + GSH  (mitochondria)
   Genes: MGST1 or GSTO2 or GSTP1 or MGST2 or GSTZ1 or GSTT2B or GSTM1 or GSTM5 or GSTM3 or MGST3 or GSTO1 or HPGDS or GSTM4 or GSTA4 or GSTA3 or GSTA5 or GSTK1 or GSTM2 or GSTA1 or GSTA2
   Evidence: PMID 9380738, 12119004, 12119004, 12119004, 9380738, 12119004, 9380738, 9380738

48. glutathione transferase (17beta-estradiol-3,4-quinone), EC 2.5.1.18
   17beta-estradiol-3,4-quinone + GSH <=> 4-hydroxy-17beta-estradiol-2-S-glutathione  (mitochondria)
   Genes: MGST1 or GSTO2 or GSTP1 or MGST2 or GSTZ1 or GSTT2B or GSTM1 or GSTM5 or GSTM3 or MGST3 or GSTO1 or HPGDS or GSTM4 or GSTA4 or GSTA3 or GSTA5 or GSTK1 or GSTM2 or GSTA1 or GSTA2
   Evidence: PMID 12119004, 9380738, 9380738, 12119004, 9380738, 12119004, 9380738, 12119004

49. glutathione transferase (17beta-estradiol-2,3-quinone), EC 2.5.1.18
   17beta-estradiol-2,3-quinone + GSH <=> 2-hydroxy-17beta-estradiol-4-S-glutathione  (mitochondria)
   Genes: MGST1 or GSTO2 or GSTP1 or MGST2 or GSTZ1 or GSTT2B or GSTM1 or GSTM5 or GSTM3 or MGST3 or GSTO1 or HPGDS or GSTM4 or GSTA4 or GSTA3 or GSTA5 or GSTK1 or GSTM2 or GSTA1 or GSTA2
   Evidence: PMID 9705753

50. glutathione transferase (17beta-estradiol-2,3-quinone), EC 2.5.1.18
   17beta-estradiol-2,3-quinone + GSH <=> 2-hydroxy-17beta-estradiol-1-S-glutathione  (mitochondria)
   Genes: MGST1 or GSTO2 or GSTP1 or MGST2 or GSTZ1 or GSTT2B or GSTM1 or GSTM5 or GSTM3 or MGST3 or GSTO1 or HPGDS or GSTM4 or GSTA4 or GSTA3 or GSTA5 or GSTK1 or GSTM2 or GSTA1 or GSTA2
   Evidence: PMID 9380738

51. glutathione transferase (2-hydroxyestrone-1-S-glutathione), EC 2.5.1.18
   2-hydroxyestrone-1-S-glutathione <=> estrone-2,3-quinone + GSH  (endoplasmic reticulum)
   Genes: MGST1 or GSTO2 or GSTP1 or MGST2 or GSTZ1 or GSTT2B or GSTM1 or GSTM5 or GSTM3 or MGST3 or GSTO1 or HPGDS or GSTM4 or GSTA4 or GSTA3 or GSTA5 or GSTK1 or GSTM2 or GSTA1 or GSTA2
   Evidence: PMID 9380738, 12119004, 12119004, 12119004, 12119004, 9380738, 9380738, 9380738

52. glutathione transferase (2-hydroxyestrone-4-S-glutathione), EC 2.5.1.18
   2-hydroxyestrone-4-S-glutathione <=> estrone-2,3-quinone + GSH  (endoplasmic reticulum)
   Genes: MGST1 or GSTO2 or GSTP1 or MGST2 or GSTZ1 or GSTT2B or GSTM1 or GSTM5 or GSTM3 or MGST3 or GSTO1 or HPGDS or GSTM4 or GSTA4 or GSTA3 or GSTA5 or GSTK1 or GSTM2 or GSTA1 or GSTA2
   Evidence: PMID 9380738

53. glutathione transferase (4-hydroxyestrone-2-S-glutathione), EC 2.5.1.18
   4-hydroxyestrone-2-S-glutathione <=> estrone-3,4-quinone + GSH  (endoplasmic reticulum)
   Genes: MGST1 or GSTO2 or GSTP1 or MGST2 or GSTZ1 or GSTT2B or GSTM1 or GSTM5 or GSTM3 or MGST3 or GSTO1 or HPGDS or GSTM4 or GSTA4 or GSTA3 or GSTA5 or GSTK1 or GSTM2 or GSTA1 or GSTA2
   Evidence: PMID 9380738, 12119004, 12119004, 12119004, 9380738, 12119004, 9380738, 9380738

54. glutathione transferase (17beta-estradiol-3,4-quinone), EC 2.5.1.18
   17beta-estradiol-3,4-quinone + GSH <=> 4-hydroxy-17beta-estradiol-2-S-glutathione  (endoplasmic reticulum)
   Genes: MGST1 or GSTO2 or GSTP1 or MGST2 or GSTZ1 or GSTT2B or GSTM1 or GSTM5 or GSTM3 or MGST3 or GSTO1 or HPGDS or GSTM4 or GSTA4 or GSTA3 or GSTA5 or GSTK1 or GSTM2 or GSTA1 or GSTA2
   Evidence: PMID 12119004, 9380738, 9380738, 12119004, 9380738, 12119004, 9380738, 12119004

55. glutathione transferase (17beta-estradiol-2,3-quinone), EC 2.5.1.18
   17beta-estradiol-2,3-quinone + GSH <=> 2-hydroxy-17beta-estradiol-4-S-glutathione  (endoplasmic reticulum)
   Genes: MGST1 or GSTO2 or GSTP1 or MGST2 or GSTZ1 or GSTT2B or GSTM1 or GSTM5 or GSTM3 or MGST3 or GSTO1 or HPGDS or GSTM4 or GSTA4 or GSTA3 or GSTA5 or GSTK1 or GSTM2 or GSTA1 or GSTA2
   Evidence: PMID 9705753

56. glutathione transferase (17beta-estradiol-2,3-quinone), EC 2.5.1.18
   17beta-estradiol-2,3-quinone + GSH <=> 2-hydroxy-17beta-estradiol-1-S-glutathione  (endoplasmic reticulum)
   Genes: MGST1 or GSTO2 or GSTP1 or MGST2 or GSTZ1 or GSTT2B or GSTM1 or GSTM5 or GSTM3 or MGST3 or GSTO1 or HPGDS or GSTM4 or GSTA4 or GSTA3 or GSTA5 or GSTK1 or GSTM2 or GSTA1 or GSTA2
   Evidence: PMID 9380738

57. glutathione transferase (2-hydroxyestrone-1-S-glutathione), EC 2.5.1.18
   2-hydroxyestrone-1-S-glutathione <=> estrone-2,3-quinone + GSH  (peroxisome)
   Genes: MGST1 or GSTO2 or GSTP1 or MGST2 or GSTZ1 or GSTT2B or GSTM1 or GSTM5 or GSTM3 or MGST3 or GSTO1 or HPGDS or GSTM4 or GSTA4 or GSTA3 or GSTA5 or GSTK1 or GSTM2 or GSTA1 or GSTA2
   Evidence: PMID 9380738, 12119004, 12119004, 12119004, 12119004, 9380738, 9380738, 9380738

58. glutathione transferase (2-hydroxyestrone-4-S-glutathione), EC 2.5.1.18
   2-hydroxyestrone-4-S-glutathione <=> estrone-2,3-quinone + GSH  (peroxisome)
   Genes: MGST1 or GSTO2 or GSTP1 or MGST2 or GSTZ1 or GSTT2B or GSTM1 or GSTM5 or GSTM3 or MGST3 or GSTO1 or HPGDS or GSTM4 or GSTA4 or GSTA3 or GSTA5 or GSTK1 or GSTM2 or GSTA1 or GSTA2
   Evidence: PMID 9380738

59. glutathione transferase (4-hydroxyestrone-2-S-glutathione), EC 2.5.1.18
   4-hydroxyestrone-2-S-glutathione <=> estrone-3,4-quinone + GSH  (peroxisome)
   Genes: MGST1 or GSTO2 or GSTP1 or MGST2 or GSTZ1 or GSTT2B or GSTM1 or GSTM5 or GSTM3 or MGST3 or GSTO1 or HPGDS or GSTM4 or GSTA4 or GSTA3 or GSTA5 or GSTK1 or GSTM2 or GSTA1 or GSTA2
   Evidence: PMID 9380738, 12119004, 12119004, 12119004, 9380738, 12119004, 9380738, 9380738

60. glutathione transferase (17beta-estradiol-3,4-quinone), EC 2.5.1.18
   17beta-estradiol-3,4-quinone + GSH <=> 4-hydroxy-17beta-estradiol-2-S-glutathione  (peroxisome)
   Genes: MGST1 or GSTO2 or GSTP1 or MGST2 or GSTZ1 or GSTT2B or GSTM1 or GSTM5 or GSTM3 or MGST3 or GSTO1 or HPGDS or GSTM4 or GSTA4 or GSTA3 or GSTA5 or GSTK1 or GSTM2 or GSTA1 or GSTA2
   Evidence: PMID 12119004, 9380738, 9380738, 12119004, 9380738, 12119004, 9380738, 12119004

61. glutathione transferase (17beta-estradiol-2,3-quinone), EC 2.5.1.18
   17beta-estradiol-2,3-quinone + GSH <=> 2-hydroxy-17beta-estradiol-4-S-glutathione  (peroxisome)
   Genes: MGST1 or GSTO2 or GSTP1 or MGST2 or GSTZ1 or GSTT2B or GSTM1 or GSTM5 or GSTM3 or MGST3 or GSTO1 or HPGDS or GSTM4 or GSTA4 or GSTA3 or GSTA5 or GSTK1 or GSTM2 or GSTA1 or GSTA2
   Evidence: PMID 9705753

62. glutathione transferase (17beta-estradiol-2,3-quinone), EC 2.5.1.18
   17beta-estradiol-2,3-quinone + GSH <=> 2-hydroxy-17beta-estradiol-1-S-glutathione  (peroxisome)
   Genes: MGST1 or GSTO2 or GSTP1 or MGST2 or GSTZ1 or GSTT2B or GSTM1 or GSTM5 or GSTM3 or MGST3 or GSTO1 or HPGDS or GSTM4 or GSTA4 or GSTA3 or GSTA5 or GSTK1 or GSTM2 or GSTA1 or GSTA2
   Evidence: PMID 9380738

63. peroxidase (17beta-estradiol-3,4-semiquinone), EC 1.11.1.7, 1.11.1.8, 1.11.2.2
   17beta-estradiol-3,4-semiquinone + 2 H2O <=> 4-hydroxy-17beta-estradiol + H2O2  (lysosome)
   Genes: MPO or PRDX6 or EPX or LPO

64. 17beta-estradiol-3,4-semiquinone to 17beta-estradiol-3,4-quinone conversion
   17beta-estradiol-3,4-semiquinone + O2 => 17beta-estradiol-3,4-quinone + O2-  (cytosol)
   Evidence: PMID 9380738, 9380738, 9380738

65. peroxidase (17beta-estradiol-2,3-semiquinone), EC 1.11.1.7, 1.11.1.8, 1.11.2.2
   17beta-estradiol-2,3-semiquinone + 2 H2O <=> 2-hydroxyestradiol-17beta + H+ + H2O2  (lysosome)
   Genes: MPO or TPO or PRDX6 or EPX or LPO

66. 17beta-estradiol-2,3-semiquinone to 17beta-estradiol-2,3-quinone conversion
   17beta-estradiol-2,3-semiquinone + O2 => 17beta-estradiol-2,3-quinone + H+ + O2-  (cytosol)
   Evidence: PMID 9380738, 9380738, 9380738